One subsystem of AGORA2 Escherichia coli EC1863, a genome-scale metabolic model of Escherichia coli EC1863, version 2.01: 33 reactions and 57 genes.

1. Alditol:NADP+ 1-oxidoreductase
   Glycitol + Nicotinamide adenine dinucleotide phosphate ⇌ Aldose + proton + Nicotinamide adenine dinucleotide phosphate - reduced  (cytosol)
   Genes: WP_001186359.1

2. Alditol:NAD+ 1-oxidoreductase
   Glycitol + Nicotinamide adenine dinucleotide ⇌ Aldose + proton + Nicotinamide adenine dinucleotide - reduced  (cytosol)
   Genes: WP_001186359.1

3. alpha-D-Glucose:NADP+ 1-oxidoreductase
   Nicotinamide adenine dinucleotide phosphate + D-glucitol ⇌ D-glucose + proton + Nicotinamide adenine dinucleotide phosphate - reduced  (cytosol)
   Genes: WP_001186359.1

4. xylose isomerase, EC 5.3.1.5
   D-glucose ⇌ D-Fructose  (cytosol)
   Genes: (ECEC1863_RS05610 or WP_001149589.1) or (WP_000789986.1 or ECEC1863_RS03115)
   MetaNetX MNXR93649

5. D-Fructose 2-phosphate phosphatase
   beta-D-Fructose 2-phosphate + Water ⇌ D-Fructose + proton + hydrogenphosphate  (cytosol)
   Genes: WP_001302045.1

6. Hexokinase (D-Fructose:ATP), EC 2.7.1.1, 2.7.1.4
   ATP + D-Fructose → ADP + D-Fructose 6-phosphate + proton  (cytosol)
   KEGG R00867; MetaNetX MNXR100614

7. ADP:D-fructose-6-phosphate 1-phosphotransferase
   ADP + D-Fructose 6-phosphate ⇌ AMP + D-Fructose 1,6-bisphosphate + proton  (cytosol)
   Genes: WP_000621641.1 or ECEC1863_RS04450 or WP_001300603.1

8. mannitol-1-phosphate 5-dehydrogenase, EC 1.1.1.17
   D-Mannitol 1-phosphate + Nicotinamide adenine dinucleotide ⇌ D-Fructose 6-phosphate + proton + Nicotinamide adenine dinucleotide - reduced  (cytosol)
   Genes: (ECEC1863_RS05490 or WP_071525045.1 or WP_000645404.1) or (WP_000645404.1 or WP_071525045.1 or ECEC1863_RS05490)
   MetaNetX MNXR83262

9. Mannose-6-Phosphate Isomerase, EC 5.3.1.8
   D-Mannose 6-phosphate ⇌ D-Fructose 6-phosphate  (cytosol)
   Genes: ECEC1863_RS13550 or WP_001170658.1 or ECEC1863_RS16125 or ECEC1863_RS13635
   KEGG R01819; MetaNetX MNXR101382

10. sorbitol-6-phosphate dehydrogenase, EC 1.1.1.140
   Nicotinamide adenine dinucleotide + D-Sorbitol 6-phosphate ⇌ D-Fructose 6-phosphate + proton + Nicotinamide adenine dinucleotide - reduced  (cytosol)
   Genes: (ECEC1863_RS09935 or WP_001195421.1 or ECEC1863_RS03140) or (WP_001195421.1 or ECEC1863_RS03140 or ECEC1863_RS09935)
   MetaNetX MNXR84172

11. Ketohexokinase, EC 2.7.1.3
   ATP + D-Fructose → ADP + D-Fructose 1-phosphate + proton  (cytosol)
   Genes: ECEC1863_RS03375
   Rhea 18148; KEGG R00866; MetaNetX MNXR100936

12. D-Fructose 1-Phosphate D-Glyceraldehyde-3-Phosphate-Lyase, EC 4.1.2.13
   D-Fructose 1-phosphate ⇌ Dihydroxyacetone phosphate + D-Glyceraldehyde  (cytosol)
   Genes: (ECEC1863_RS30590 or ECEC1863_RS08790) or WP_000440775.1
   Rhea 30854; KEGG R02568; MetaNetX MNXR99460

13. L-fuculose 1-phosphate aldolase, EC 4.1.2.17
   L-Fuculose 1-phosphate ⇌ Dihydroxyacetone phosphate + (S)-lactaldehyde  (cytosol)
   Genes: ECEC1863_RS09455 or ECEC1863_RS07820
   MetaNetX MNXR82812

14. Rhamnulose-1-phosphate aldolase, EC 4.1.2.19
   L-Rhamnulose 1-phosphate ⇌ Dihydroxyacetone phosphate + (S)-lactaldehyde  (cytosol)
   Genes: WP_001179721.1 or ECEC1863_RS03750
   MetaNetX MNXR84117

15. Triokinase, EC 2.7.1.28
   ATP + D-Glyceraldehyde → ADP + Glyceraldehyde 3-phosphate + proton  (cytosol)
   Genes: WP_001301934.1 or WP_000706350.1 or ECEC1863_RS23000
   KEGG R01059; MetaNetX MNXR104940

16. alpha-D-mannosyl-3-phosphoglycerate phosphohydrolase
   2-(alpha-D-Mannosyl)-3-phosphoglycerate + Water ⇌ proton + 2(alpha-D-Mannosyl)-D-glycerate + hydrogenphosphate  (cytosol)
   Genes: WP_001303848.1

17. ATP:erythritol 4-phosphotransferase
   ATP + Erythritol ⇌ ADP + D-Erythritol 4-phosphate  (cytosol)
   Genes: WP_000136788.1 or ECEC1863_RS03630

18. Fructose-2, 6-Bisphosphate 2-Phosphatase, EC 3.1.3.46
   beta-D-fructofuranose 2,6-bisphosphate(4-) + Water → D-Fructose 6-phosphate + hydrogenphosphate  (cytosol)
   Genes: ECEC1863_RS23175
   KEGG R02731; MetaNetX MNXR99466

19. L-fucose isomerase, EC 5.3.1.25
   L-fucose ⇌ L-fuculose  (cytosol)
   Genes: ECEC1863_RS09445 or WP_001033899.1
   MetaNetX MNXR2192

20. L-fuculokinase, EC 2.7.1.51
   ATP + L-fuculose → ADP + L-Fuculose 1-phosphate + proton  (cytosol)
   Genes: WP_000808390.1 or ECEC1863_RS09440
   MetaNetX MNXR2193

21. Fucokinase, EC 2.7.1.52
   ATP + L-fucose → ADP + L-Fucose 1-phosphate + proton  (cytosol)
   Genes: WP_000091263.1 or ECEC1863_RS12595
   MetaNetX MNXR99595

22. Hexokinase (D-Mannose:ATP), EC 2.7.1.1, 2.7.1.7
   ATP + D-Mannose → ADP + proton + D-Mannose 6-phosphate  (cytosol)
   Rhea 11031; KEGG R01326; MetaNetX MNXR95795

23. Phosphomannomutase, EC 5.4.2.8
   D-Mannose 1-phosphate ⇌ D-Mannose 6-phosphate  (cytosol)
   Genes: ECEC1863_RS13555
   Rhea 11143; KEGG R01818; MetaNetX MNXR101729

24. Mannose-1-Phosphate Guanylyltransferase (GDP), EC 2.7.7.22
   GDP + proton + D-Mannose 1-phosphate → GDP-alpha-D-mannose(2-) + hydrogenphosphate  (cytosol)
   Genes: (ECEC1863_RS13550 or ECEC1863_RS13635) or (ECEC1863_RS13550 or ECEC1863_RS13635)
   Rhea 12908; KEGG R00883; MetaNetX MNXR101376

25. GDP-D-Mannose Dehydratase, EC 4.2.1.47
   GDP-alpha-D-mannose(2-) → GDP-4-dehydro-6-deoxy-alpha-D-mannose(2-) + Water  (cytosol)
   Genes: WP_000048190.1 or ECEC1863_RS13530 or WP_000169624.1 or ECEC1863_RS13620
   Rhea 23823; KEGG R00888; MetaNetX MNXR100377

26. GDP-L-Fucose Synthase, EC 1.1.1.271
   GDP-4-dehydro-6-deoxy-alpha-D-mannose(2-) + proton + Nicotinamide adenine dinucleotide phosphate - reduced → GDP-L-fucose(2-) + Nicotinamide adenine dinucleotide phosphate  (cytosol)
   Genes: ECEC1863_RS13625 or ECEC1863_RS13535
   Rhea 18888; KEGG R05692; MetaNetX MNXR100108

27. Alpha-galactosidase (EC 3.2.1.22)
   Water + mannotriose (beta-1,4) ⇌ D-Galactose + Melibiose  (cytosol)
   Genes: ECEC1863_RS02565
   MetaNetX MNXR79744

28. mannitol 1 phosphatase
   Water + D-Mannitol 1-phosphate → D-Mannitol + hydrogenphosphate  (cytosol)
   Genes: ECEC1863_RS20265
   MetaNetX MNXR33003

29. L-rhamnose isomerase, EC 5.3.1.14
   L-Rhamnose ⇌ L-Rhamnulose  (cytosol)
   Genes: (WP_001301857.1 or ECEC1863_RS03745) or (ECEC1863_RS03745 or WP_001301857.1)
   MetaNetX MNXR4630

30. rhamnulokinase, EC 2.7.1.5
   ATP + L-Rhamnulose → ADP + proton + L-Rhamnulose 1-phosphate  (cytosol)
   Genes: ECEC1863_RS03740 or WP_000144081.1
   MetaNetX MNXR4631

31. salicylaldehyde:NAD+ oxidoreductase
   Water + Nicotinamide adenine dinucleotide + Salicylaldehyde ⇌ 2 proton + Nicotinamide adenine dinucleotide - reduced + Salicylic acid, o-Hydroxybenzoic acid  (cytosol)
   Genes: ECEC1863_RS06460 or WP_000799956.1

32. L-sorbose 1-phosphate reductase, EC 1.1.1.-
   Nicotinamide adenine dinucleotide phosphate - reduced + L-Sorbose 1-phosphate ⇌ Nicotinamide adenine dinucleotide phosphate + D-Sorbitol 6-phosphate  (cytosol)
   Genes: WP_000858545.1 or ECEC1863_RS03165
   MetaNetX MNXR59462

33. Xylitol:NADP+ oxidoreductase, EC 1.1.1.179
   Nicotinamide adenine dinucleotide phosphate + xylitol ⇌ proton + Nicotinamide adenine dinucleotide phosphate - reduced + aldehydo-D-xylose  (cytosol)
   Genes: WP_001186359.1

Subsystem: Fructose and mannose metabolism